AGORA2 Enterococcus faecalis UAA1014: Exchange/demand reaction
Organism: Enterococcus faecalis UAA1014
181 reactions and 119 genes.

- ATP + H2O -> ADP + H+ + phosphate in the cytosol. Demand for ATP, Cytosolic, no gene assigned.
- -> DNA replication in the cytosol. DNA replication, encoded by U9O_RS15250 and U9O_RS15160 and U9O_RS03940 and U9O_RS06700 and U9O_RS10720 and (U9O_RS07395 or U9O_RS09695) and (U9O_RS17555 or U9O_RS17755 or U9O_RS17610 or U9O_RS03955 or U9O_RS0103295) and U9O_RS10660 and U9O_RS13850 and U9O_RS11070 and U9O_RS06705 and U9O_RS11225 and U9O_RS03920 and unknown gene and U9O_RS16430 and U9O_RS08225 and U9O_RS03925 and U9O_RS03945 and U9O_RS16640 and U9O_RS11065 and U9O_RS10580 and unknown gene and U9O_RS10665.
- -> Protein biosynthesis in the cytosol. Protein biosynthesis, encoded by U9O_RS04705 and U9O_RS14945 and U9O_RS06715 and U9O_RS07625 and U9O_RS08905 and U9O_RS13485 and U9O_RS04920 and U9O_RS04615 and U9O_RS04720 and U9O_RS03950 and U9O_RS08900 and U9O_RS04770 and U9O_RS17095 and U9O_RS04730 and U9O_RS03960 and U9O_RS16630 and U9O_RS04685 and U9O_RS04700 and U9O_RS06720 and (U9O_RS15015 or U9O_RS16985 or U9O_RS15345) and U9O_RS15355 and U9O_RS16305 and U9O_RS07550 and U9O_RS10210 and U9O_RS04150 and U9O_RS06725 and U9O_RS09175 and U9O_RS04945 and U9O_RS04680 and U9O_RS08245 and U9O_RS13955 and (U9O_RS14765 or U9O_RS13340) and U9O_RS07845 and U9O_RS12370 and U9O_RS04695 and (U9O_RS04715 or U9O_RS16980) and U9O_RS04725 and (U9O_RS03715 or U9O_RS04385) and U9O_RS12050 and U9O_RS04660 and U9O_RS04745 and U9O_RS04765 and U9O_RS04775 and U9O_RS14955 and U9O_RS17090 and U9O_RS07555 and U9O_RS04655 and U9O_RS04140 and (U9O_RS06265 or U9O_RS11645) and U9O_RS04665 and U9O_RS04785 and U9O_RS16595 and U9O_RS03915 and U9O_RS04690 and U9O_RS04620 and U9O_RS04735 and U9O_RS16280 and U9O_RS11435 and U9O_RS13705 and U9O_RS14950 and U9O_RS08015 and U9O_RS04650 and U9O_RS04740 and U9O_RS13660 and U9O_RS15720 and U9O_RS04670 and U9O_RS13665 and U9O_RS03970 and U9O_RS04675 and U9O_RS04645 and U9O_RS13630 and U9O_RS12375 and U9O_RS04710 and U9O_RS07835 and U9O_RS13835 and U9O_RS07075 and unknown gene.
- -> RNA transcription in the cytosol. RNA transcription, encoded by unknown gene and U9O_RS09645 and U9O_RS12055 and U9O_RS03910 and U9O_RS09285 and unknown gene and U9O_RS09280 and U9O_RS17125 and U9O_RS10585 and U9O_RS04780 and U9O_RS10755 and U9O_RS17120 and U9O_RS16435.
Boundary reactions, cytosol, leaves the system: 2-(Hydroxymethyl)phenol; 4-Hydroxy-benzyl alcohol; 5-deoxyribose; 5-Methylthio-D-ribose; glycolaldehyde; Hydroquinone; Sodium; teichuronic acid (GlcA + GalNac, 45 repeating unit).
Boundary reactions, cytosol, both ways: 4,5-dihydroxy-2,3-pentanedione; Produced biomass; Peptidoglycan polymer (n-1 subunits).
Boundary reactions, extracellular space, both ways: 1,5-Diaminopentane; 2-Oxobutanoate; L-dopa; 4-Aminobenzoate; 4-Amino-5-hydroxymethyl-2-methylpyrimidine; 5-Fluorouracil; 5-Methyltetrahydrofolate; chenodeoxycholate; Acetate; Acetaldehyde; N-acetyl-D-glucosamine; (R)-Acetoin; Adenine; Adenosine; Adenosylcobalamin; L-alanine; L-alanyl-L-aspartate; L-alanyl-L-glutamine; L-alanyl-L-glutamate; L-alanylglycine; L-alanyl-L-histidine; L-alanyl-L-leucine; L-alanyl-L-threonine; Allantoin; L-arabinose; Arbutin; L-arginine; Arsenobetaine; L-asparagine; L-aspartate; Biotin; calcium(2+); Cob(I)alamin; Cob(II)alamin; Cadmium; cellobiose; L-cysteinylglycine; Choline; Cholate; Choline sulfate; Citrate; Chloride; Carbon dioxide; Co2+; L-Carnitine; cytosine; crotonobetaine; Cu2+; L-cysteine; Gemcitabine; 2,2-Difluorodeoxyuridine; glycochenodeoxycholate; Dopamine; 2-deoxy-D-ribose; Ethanolamine; Ethanol; 5-Fluorocytosine; Fe2+; Fe3+; Ferrichrome; Folate; Formate; D-Fructose; D-Galactose; galactitol; D-Glucosamine; gamma-butyrobetaine; glycocholate; D-glucose; D-gluconate; L-glutamine; L-glutamate; Glycine; Glycyl-L-asparagine; Glycyl-L-aspartate; glycine betaine; Glycerol; Gly-Cys; Glycyl-L-glutamine; Glycyl-L-glutamate; Glycylleucine; Glycyl-L-methionine; Glycylphenylalanine; Glycylproline; Glycyl-L-tyrosine; Guanine; proton; Water; Hydrogen sulfide; Hg2+; L-histidine; Hypoxanthine; L-isoleucine; potassium; Kestose (2 fru, 1 glc inulin-type fructo-oligosaccharide); Kestopentaose (4 fru, 1 glc inulin-type fructo-oligosaccharide); Kestotetraose (3 fru, 1 glc inulin-type fructo-oligosaccharide); D-lactate; L-lactate; Lactose; L-leucine; L-lysine; L-malate; Maltose; Maltohexaose; maltotriose; D-Mannose; D-Methionine; L-methionine; L-methionyl-L-alanine; L-methionine-R-sulfoxide; L-Methionine Sulfoxide; magnesium; Mn2+; D-Mannitol; Menaquinone 7; Menaquinone 8; Sodium; Nicotinate; Ammonium; NMN; Nitrite; Nitrate; O2; Ornithine; Lead; L-phenylalanine; Protoheme; hydrogenphosphate; (R)-Pantothenate; Diphosphate; L-proline; Putrescine; Pyridoxamine; Pyridoxal; Pyridoxine; Pyruvate; Ubiquinone-8; R406; R788 (Fostamatinib); D-ribose; Riboflavin; Salicin; D-glucitol; L-serine; sulfate; Spermidine; Succinate; Sucrose; Taurine.
Boundary reactions, extracellular space, both ways: taurocholate; taurochenodeoxycholate; 5,6,7,8-Tetrahydrofolate; Thiamin; L-threonine; trimethylamine; Trimethylamine N-oxide; Trehalose; L-tryptophan; Tyramine; L-tyrosine; uracil; Urea; L-valine; Xanthine; Zinc.